pcSecPichia (edkerk/pcSecYeastSpecies): Reactions with no subsystem (part 69 of 128)
Organism: Komagataella phaffii GS115
18061 reactions and 849 genes.

12205. r_PAS_chr2-1_0871_subunit_degradation
   691 H2O + 691 ATP + PAS_chr2-1_0871_subunit → 691 H+ + 691 Phosphate + 22 L-Glutamine + 35 L-Glutamate + 691 ADP + 10 L-Methionine + 41 L-Serine + 31 L-Alanine + 65 L-Aspartate + 31 Glycine + 28 L-Asparagine + 19 L-Arginine + 5 L-Tryptophan + 12 L-Phenylalanine + 37 L-Lysine + 6 L-Tyrosine + 33 L-Threonine + 4 L-Cysteine + 43 L-Leucine + 11 L-Histidine + 32 L-Valine + 32 L-Proline + 36 L-Isoleucine  (cytoplasm)

12206. PAS_chr2-1_0878_Post_translation_PSTA_sec_RAC_complex
   PAS_chr2-1_0878_peptide → PAS_chr2-1_0878_translocate_1  (cytoplasm)

12207. PAS_chr2-1_0878_Post_translation_PSTA_sec_Ssa1_Ydj1_Snl1_complex
   H2O + ATP + PAS_chr2-1_0878_translocate_1 → H+ + Phosphate + ADP + PAS_chr2-1_0878_translocate_2  (cytoplasm)

12208. PAS_chr2-1_0878_Post_translation_PSTA_sec_SEC61SEC63C_complex
   PAS_chr2-1_0878_translocate_2 → PAS_chr2-1_0878_translocate_3  (cytoplasm)

12209. PAS_chr2-1_0878_ERNG_NG_OSTC_complex ER N-glycosylation (PAS_chr2-1_0878_ERNG_NG_sec_OSTC_complex)
   2 (Glc)3(GlcNAc)2(Man)9(PP-Dol)1 + PAS_chr2-1_0878 → 2 Dolichyl phosphate + PAS_chr2-1_0878_G3M9  (endoplasmic reticulum)

12210. PAS_chr2-1_0878_ERNG_FLI_NG_Cwh41p_complex ER Glycan trimming I (PAS_chr2-1_0878_ERNG_FLI_NG_sec_Cwh41p_complex)
   2 H2O + PAS_chr2-1_0878_G3M9 → 2 D-Glucose + PAS_chr2-1_0878_G2M9  (endoplasmic reticulum)

12211. PAS_chr2-1_0878_ERNG_FLII_NG_Rot2p_complex ER Glycan trimming II (PAS_chr2-1_0878_ERNG_FLII_NG_sec_Rot2p_complex)
   2 H2O + PAS_chr2-1_0878_G2M9 → 2 D-Glucose + PAS_chr2-1_0878_G1M9  (endoplasmic reticulum)

12212. PAS_chr2-1_0878_ERNG_FLIII_NG_Rot2p_complex ER Glycan trimming III (PAS_chr2-1_0878_ERNG_FLIII_NG_sec_Rot2p_complex)
   2 H2O + PAS_chr2-1_0878_G1M9 → 2 D-Glucose + PAS_chr2-1_0878_M9  (endoplasmic reticulum)

12213. PAS_chr2-1_0878_ERNG_FLIV_NG_Mns1p_complex ER demanosylation I (PAS_chr2-1_0878_ERNG_FLIV_NG_sec_Mns1p_complex)
   2 H2O + PAS_chr2-1_0878_M9 → 2 D-Mannose + PAS_chr2-1_0878_M8  (endoplasmic reticulum)

12214. PAS_chr2-1_0878_M8_COPII_TransM_ERGL1B_sec_Sec12p_Sar1p_Sec23p_Sec24p_Bet1p_Bos1p_complex Pre budding complex forming for soluble proteins (PAS_chr2-1_0878_COPII_TransM_ERGL1B_sec_Sec12p_Sar1p_Sec23p_Sec24p_Bet1p_Bos1p_complex)
   H2O + GTP + PAS_chr2-1_0878_M8 → Phosphate + H+ + GDP + PAS_chr2-1_0878_M8_COP_coated  (endoplasmic reticulum)

12215. PAS_chr2-1_0878_M8_COPII_TransM_ERGL1B_sec_Sec12p_Sar1p_Shl23p_Lst1p_Bet1p_Bos1p_complex Pre budding complex forming for soluble proteins (PAS_chr2-1_0878_COPII_TransM_ERGL1B_sec_Sec12p_Sar1p_Shl23p_Lst1p_Bet1p_Bos1p_complex)
   H2O + GTP + PAS_chr2-1_0878_M8 → Phosphate + H+ + GDP + PAS_chr2-1_0878_M8_COP_coated  (endoplasmic reticulum)

12216. PAS chr2-1 0878 M9 ERAD misfold sec Kar2p complex (PAS_chr2-1_0878_misfold_ERAD_sec_Kar2p_complex)
   16 ATP + 16 H2O + PAS_chr2-1_0878_M9 → 16 ADP + 16 Phosphate + 16 H+ + PAS_chr2-1_0878_M9_misf  (endoplasmic reticulum)

12217. PAS chr2-1 0878 M9 ERAD2B (PAS_chr2-1_0878_ERAD2B)
   PAS_chr2-1_0878_M9_misf → PAS_chr2-1_0878_M9_misf_G1  (endoplasmic reticulum)

12218. PAS_chr2-1_0878_M9_ER demanosylation_s_ERAD3A_sec_Mns1p_complex (PAS_chr2-1_0878_ERAD3A_sec_Mns1p_complex)
   2 H2O + PAS_chr2-1_0878_M9_misf_G1 → 2 D-Mannose + PAS_chr2-1_0878_M9_misf_G2  (endoplasmic reticulum)

12219. PAS_chr2-1_0878_M9_ERNG_FL_NG_Htm1p_Pdi1P complex ER demanosylation (PAS_chr2-1_0878_ERAD4A_sec_Mnl1p_Pdi1p_complex)
   2 H2O + PAS_chr2-1_0878_M9_misf_G2 → 2 D-Mannose + PAS_chr2-1_0878_M9_misf_G3  (endoplasmic reticulum)

12220. PAS chr2-1 0878 M9 GPImisfoldII (PAS_chr2-1_0878_ERAD5B)
   PAS_chr2-1_0878_M9_misf_G3 → PAS_chr2-1_0878_M9_misf_G4  (endoplasmic reticulum)

12221. PAS chr2-1 0878 M9 sec Ubc6p Ubc7p Hrd1p Hrd3p Der1p complex (PAS_chr2-1_0878_ERADM_sec_Ubc6p_Ubc7p_Hrd1p_Hrd3p_Der1p_complex)
   PAS_chr2-1_0878_M9_misf_G4 → PAS_chr2-1_0878_M9_misf_G5  (endoplasmic reticulum)

12222. PAS chr2-1 0878 M9 ERADM2 sec Ubc6p Ubc7p Doa10p complex (PAS_chr2-1_0878_ERADM2_sec_Ubc6p_Ubc7p_Doa10p_complex)
   PAS_chr2-1_0878_M9_misf_G4 → PAS_chr2-1_0878_M9_misf_G5  (endoplasmic reticulum)

12223. PAS chr2-1 0878 M9 cycle accumulation (PAS_chr2-1_0878_cycle_accumulation)
   PAS_chr2-1_0878_M9_misf → PAS_chr2-1_0878_M9_misf2  (endoplasmic reticulum)

12224. PAS chr2-1 0878 M9 cycle accumulation sec acc kar2p complex (PAS_chr2-1_0878_cycle_accumulation_sec_acc_Kar2p_complex)
   160 ATP + 160 H2O + PAS_chr2-1_0878_M9_misf2 → 160 ADP + 160 Phosphate + 160 H+ + PAS_chr2-1_0878_M9_misfolding_acc  (endoplasmic reticulum)

12225. PAS_chr2-1_0885 folding into c (PAS_chr2-1_0885_folding_c)
   PAS_chr2-1_0885_peptide → PAS_chr2-1_0885_folding  (cytoplasm)

12226. PAS_chr2-1_0885 Misfolding (PAS_chr2-1_0885_misfold_c)
   PAS_chr2-1_0885_folding → PAS_chr2-1_0885_misfolding  (cytoplasm)

12227. PAS_chr2-1_0885 Misfolding (PAS_chr2-1_0885_degradation_misfolding_c)
   PAS_chr2-1_0885_misfolding → PAS_chr2-1_0885_subunit  (cytoplasm)

12228. r_PAS_chr2-1_0885_subunit_degradation
   380 H2O + 380 ATP + PAS_chr2-1_0885_subunit → 380 H+ + 380 Phosphate + 8 L-Glutamine + 23 L-Glutamate + 380 ADP + 9 L-Methionine + 18 L-Serine + 16 L-Alanine + 19 L-Aspartate + 16 Glycine + 9 L-Asparagine + 7 L-Arginine + 4 L-Tryptophan + 15 L-Phenylalanine + 23 L-Lysine + 12 L-Tyrosine + 14 L-Threonine + 5 L-Cysteine + 29 L-Leucine + 10 L-Histidine + 20 L-Valine + 16 L-Proline + 21 L-Isoleucine  (cytoplasm)

12229. PAS_chr2-2_0009_Post_translation_PSTA_sec_RAC_complex
   PAS_chr2-2_0009_peptide → PAS_chr2-2_0009_translocate_1  (cytoplasm)

12230. PAS_chr2-2_0009_Post_translation_PSTA_sec_Ssa1_Ydj1_Snl1_complex
   H2O + ATP + PAS_chr2-2_0009_translocate_1 → H+ + Phosphate + ADP + PAS_chr2-2_0009_translocate_2  (cytoplasm)

12231. PAS_chr2-2_0009_Post_translation_PSTA_sec_SEC61SEC63C_complex
   PAS_chr2-2_0009_translocate_2 → PAS_chr2-2_0009_translocate_3  (cytoplasm)

12232. PAS_chr2-2_0017_Post_translation_PSTA_sec_RAC_complex
   PAS_chr2-2_0017_peptide → PAS_chr2-2_0017_translocate_1  (cytoplasm)

12233. PAS_chr2-2_0017_Post_translation_PSTA_sec_Ssa1_Ydj1_Snl1_complex
   H2O + ATP + PAS_chr2-2_0017_translocate_1 → H+ + Phosphate + ADP + PAS_chr2-2_0017_translocate_2  (cytoplasm)

12234. PAS_chr2-2_0017_Post_translation_PSTA_sec_SEC61SEC63C_complex
   PAS_chr2-2_0017_translocate_2 → PAS_chr2-2_0017_translocate_3  (cytoplasm)

12235. PAS_chr2-2_0017_ERNG_NG_OSTC_complex ER N-glycosylation (PAS_chr2-2_0017_ERNG_NG_sec_OSTC_complex)
   4 (Glc)3(GlcNAc)2(Man)9(PP-Dol)1 + PAS_chr2-2_0017 → 4 Dolichyl phosphate + PAS_chr2-2_0017_G3M9  (endoplasmic reticulum)

12236. PAS_chr2-2_0017_ERNG_FLI_NG_Cwh41p_complex ER Glycan trimming I (PAS_chr2-2_0017_ERNG_FLI_NG_sec_Cwh41p_complex)
   4 H2O + PAS_chr2-2_0017_G3M9 → 4 D-Glucose + PAS_chr2-2_0017_G2M9  (endoplasmic reticulum)

12237. PAS_chr2-2_0017_ERNG_FLII_NG_Rot2p_complex ER Glycan trimming II (PAS_chr2-2_0017_ERNG_FLII_NG_sec_Rot2p_complex)
   4 H2O + PAS_chr2-2_0017_G2M9 → 4 D-Glucose + PAS_chr2-2_0017_G1M9  (endoplasmic reticulum)

12238. PAS_chr2-2_0017_ERNG_FLIII_NG_Rot2p_complex ER Glycan trimming III (PAS_chr2-2_0017_ERNG_FLIII_NG_sec_Rot2p_complex)
   4 H2O + PAS_chr2-2_0017_G1M9 → 4 D-Glucose + PAS_chr2-2_0017_M9  (endoplasmic reticulum)

12239. PAS_chr2-2_0017_ERNG_FLIV_NG_Mns1p_complex ER demanosylation I (PAS_chr2-2_0017_ERNG_FLIV_NG_sec_Mns1p_complex)
   4 H2O + PAS_chr2-2_0017_M9 → 4 D-Mannose + PAS_chr2-2_0017_M8  (endoplasmic reticulum)

12240. PAS_chr2-2_0017_M8_COPII_TransM_ERGL1B_sec_Sec12p_Sar1p_Sec23p_Sec24p_Bet1p_Bos1p_complex Pre budding complex forming for soluble proteins (PAS_chr2-2_0017_COPII_TransM_ERGL1B_sec_Sec12p_Sar1p_Sec23p_Sec24p_Bet1p_Bos1p_complex)
   H2O + GTP + PAS_chr2-2_0017_M8 → Phosphate + H+ + GDP + PAS_chr2-2_0017_M8_COP_coated  (endoplasmic reticulum)

12241. PAS_chr2-2_0017_M8_COPII_TransM_ERGL1B_sec_Sec12p_Sar1p_Shl23p_Lst1p_Bet1p_Bos1p_complex Pre budding complex forming for soluble proteins (PAS_chr2-2_0017_COPII_TransM_ERGL1B_sec_Sec12p_Sar1p_Shl23p_Lst1p_Bet1p_Bos1p_complex)
   H2O + GTP + PAS_chr2-2_0017_M8 → Phosphate + H+ + GDP + PAS_chr2-2_0017_M8_COP_coated  (endoplasmic reticulum)

12242. PAS chr2-2 0017 M9 ERAD misfold sec Kar2p complex (PAS_chr2-2_0017_misfold_ERAD_sec_Kar2p_complex)
   16 ATP + 16 H2O + PAS_chr2-2_0017_M9 → 16 ADP + 16 Phosphate + 16 H+ + PAS_chr2-2_0017_M9_misf  (endoplasmic reticulum)

12243. PAS chr2-2 0017 M9 ERAD2B (PAS_chr2-2_0017_ERAD2B)
   PAS_chr2-2_0017_M9_misf → PAS_chr2-2_0017_M9_misf_G1  (endoplasmic reticulum)

12244. PAS_chr2-2_0017_M9_ER demanosylation_s_ERAD3A_sec_Mns1p_complex (PAS_chr2-2_0017_ERAD3A_sec_Mns1p_complex)
   4 H2O + PAS_chr2-2_0017_M9_misf_G1 → 4 D-Mannose + PAS_chr2-2_0017_M9_misf_G2  (endoplasmic reticulum)

12245. PAS_chr2-2_0017_M9_ERNG_FL_NG_Htm1p_Pdi1P complex ER demanosylation (PAS_chr2-2_0017_ERAD4A_sec_Mnl1p_Pdi1p_complex)
   4 H2O + PAS_chr2-2_0017_M9_misf_G2 → 4 D-Mannose + PAS_chr2-2_0017_M9_misf_G3  (endoplasmic reticulum)

12246. PAS chr2-2 0017 M9 GPImisfoldII (PAS_chr2-2_0017_ERAD5B)
   PAS_chr2-2_0017_M9_misf_G3 → PAS_chr2-2_0017_M9_misf_G4  (endoplasmic reticulum)

12247. PAS_chr2-2_0017_M9_Survaliancecplx formation of misfoled protein_Yos9p_Hrd3p_Hrd1p_Usa1p_Der1p (PAS_chr2-2_0017_ERADL_sec_Ubc6p_Ubc7p_Yos9p_Hrd1p_Hrd3p_Der1p_Usa1p_complex)
   PAS_chr2-2_0017_M9_misf_G4 → PAS_chr2-2_0017_M9_misf_G5  (endoplasmic reticulum)

12248. PAS chr2-2 0017 M9 cycle accumulation (PAS_chr2-2_0017_cycle_accumulation)
   PAS_chr2-2_0017_M9_misf → PAS_chr2-2_0017_M9_misf2  (endoplasmic reticulum)

12249. PAS chr2-2 0017 M9 cycle accumulation sec acc kar2p complex (PAS_chr2-2_0017_cycle_accumulation_sec_acc_Kar2p_complex)
   160 ATP + 160 H2O + PAS_chr2-2_0017_M9_misf2 → 160 ADP + 160 Phosphate + 160 H+ + PAS_chr2-2_0017_M9_misfolding_acc  (endoplasmic reticulum)

12250. PAS_chr2-2_0021_Post_translation_PSTA_sec_RAC_complex
   PAS_chr2-2_0021_peptide → PAS_chr2-2_0021_translocate_1  (cytoplasm)

12251. PAS_chr2-2_0021_Post_translation_PSTA_sec_Ssa1_Ydj1_Snl1_complex
   H2O + ATP + PAS_chr2-2_0021_translocate_1 → H+ + Phosphate + ADP + PAS_chr2-2_0021_translocate_2  (cytoplasm)

12252. PAS_chr2-2_0021_Post_translation_PSTA_sec_SEC61SEC63C_complex
   PAS_chr2-2_0021_translocate_2 → PAS_chr2-2_0021_translocate_3  (cytoplasm)

12253. PAS_chr2-2_0024 folding into c (PAS_chr2-2_0024_folding_c)
   PAS_chr2-2_0024_peptide → PAS_chr2-2_0024_folding  (cytoplasm)

12254. PAS_chr2-2_0024 Misfolding (PAS_chr2-2_0024_misfold_c)
   PAS_chr2-2_0024_folding → PAS_chr2-2_0024_misfolding  (cytoplasm)

12255. PAS_chr2-2_0024 Misfolding (PAS_chr2-2_0024_degradation_misfolding_c)
   PAS_chr2-2_0024_misfolding → PAS_chr2-2_0024_subunit  (cytoplasm)

12256. r_PAS_chr2-2_0024_subunit_degradation
   1526 H2O + 1526 ATP + PAS_chr2-2_0024_subunit → 1526 H+ + 1526 Phosphate + 39 L-Glutamine + 84 L-Glutamate + 1526 ADP + 33 L-Methionine + 66 L-Serine + 112 L-Alanine + 67 L-Aspartate + 86 Glycine + 47 L-Asparagine + 62 L-Arginine + 8 L-Tryptophan + 42 L-Phenylalanine + 65 L-Lysine + 36 L-Tyrosine + 62 L-Threonine + 11 L-Cysteine + 95 L-Leucine + 27 L-Histidine + 96 L-Valine + 58 L-Proline + 79 L-Isoleucine  (cytoplasm)

12257. PAS_chr2-2_0034 folding into c (PAS_chr2-2_0034_folding_c)
   PAS_chr2-2_0034_peptide → PAS_chr2-2_0034_folding  (cytoplasm)

12258. PAS_chr2-2_0034 Misfolding (PAS_chr2-2_0034_misfold_c)
   PAS_chr2-2_0034_folding → PAS_chr2-2_0034_misfolding  (cytoplasm)

12259. PAS_chr2-2_0034 Misfolding (PAS_chr2-2_0034_degradation_misfolding_c)
   PAS_chr2-2_0034_misfolding → PAS_chr2-2_0034_subunit  (cytoplasm)

12260. r_PAS_chr2-2_0034_subunit_degradation
   386 H2O + 386 ATP + PAS_chr2-2_0034_subunit → 386 H+ + 386 Phosphate + 8 L-Glutamine + 18 L-Glutamate + 386 ADP + 6 L-Methionine + 20 L-Serine + 27 L-Alanine + 18 L-Aspartate + 25 Glycine + 9 L-Asparagine + 11 L-Arginine + 2 L-Tryptophan + 12 L-Phenylalanine + 21 L-Lysine + 10 L-Tyrosine + 18 L-Threonine + 3 L-Cysteine + 37 L-Leucine + 5 L-Histidine + 24 L-Valine + 13 L-Proline + 11 L-Isoleucine  (cytoplasm)

12261. PAS_chr2-2_0035_Post_translation_PSTA_sec_RAC_complex
   PAS_chr2-2_0035_peptide → PAS_chr2-2_0035_translocate_1  (cytoplasm)

12262. PAS_chr2-2_0035_Post_translation_PSTA_sec_Ssa1_Ydj1_Snl1_complex
   H2O + ATP + PAS_chr2-2_0035_translocate_1 → H+ + Phosphate + ADP + PAS_chr2-2_0035_translocate_2  (cytoplasm)

12263. PAS_chr2-2_0035_Post_translation_PSTA_sec_SEC61SEC63C_complex
   PAS_chr2-2_0035_translocate_2 → PAS_chr2-2_0035_translocate_3  (cytoplasm)

12264. PAS_chr2-2_0036_Post_translation_PSTA_sec_RAC_complex
   PAS_chr2-2_0036_peptide → PAS_chr2-2_0036_translocate_1  (cytoplasm)

12265. PAS_chr2-2_0036_Post_translation_PSTA_sec_Ssa1_Ydj1_Snl1_complex
   H2O + ATP + PAS_chr2-2_0036_translocate_1 → H+ + Phosphate + ADP + PAS_chr2-2_0036_translocate_2  (cytoplasm)

12266. PAS_chr2-2_0036_Post_translation_PSTA_sec_SEC61SEC63C_complex
   PAS_chr2-2_0036_translocate_2 → PAS_chr2-2_0036_translocate_3  (cytoplasm)

12267. PAS_chr2-2_0036_ERNG_NG_OSTC_complex ER N-glycosylation (PAS_chr2-2_0036_ERNG_NG_sec_OSTC_complex)
   (Glc)3(GlcNAc)2(Man)9(PP-Dol)1 + PAS_chr2-2_0036 → Dolichyl phosphate + PAS_chr2-2_0036_G3M9  (endoplasmic reticulum)

12268. PAS_chr2-2_0036_ERNG_FLI_NG_Cwh41p_complex ER Glycan trimming I (PAS_chr2-2_0036_ERNG_FLI_NG_sec_Cwh41p_complex)
   H2O + PAS_chr2-2_0036_G3M9 → D-Glucose + PAS_chr2-2_0036_G2M9  (endoplasmic reticulum)

12269. PAS_chr2-2_0036_ERNG_FLII_NG_Rot2p_complex ER Glycan trimming II (PAS_chr2-2_0036_ERNG_FLII_NG_sec_Rot2p_complex)
   H2O + PAS_chr2-2_0036_G2M9 → D-Glucose + PAS_chr2-2_0036_G1M9  (endoplasmic reticulum)

12270. PAS_chr2-2_0036_ERNG_FLIII_NG_Rot2p_complex ER Glycan trimming III (PAS_chr2-2_0036_ERNG_FLIII_NG_sec_Rot2p_complex)
   H2O + PAS_chr2-2_0036_G1M9 → D-Glucose + PAS_chr2-2_0036_M9  (endoplasmic reticulum)

12271. PAS_chr2-2_0036_ERNG_FLIV_NG_Mns1p_complex ER demanosylation I (PAS_chr2-2_0036_ERNG_FLIV_NG_sec_Mns1p_complex)
   H2O + PAS_chr2-2_0036_M9 → D-Mannose + PAS_chr2-2_0036_M8  (endoplasmic reticulum)

12272. PAS_chr2-2_0036_M8_COPII_TransM_ERGL1B_sec_Sec12p_Sar1p_Sec23p_Sec24p_Bet1p_Bos1p_complex Pre budding complex forming for soluble proteins (PAS_chr2-2_0036_COPII_TransM_ERGL1B_sec_Sec12p_Sar1p_Sec23p_Sec24p_Bet1p_Bos1p_complex)
   H2O + GTP + PAS_chr2-2_0036_M8 → Phosphate + H+ + GDP + PAS_chr2-2_0036_M8_COP_coated  (endoplasmic reticulum)

12273. PAS_chr2-2_0036_M8_COPII_TransM_ERGL1B_sec_Sec12p_Sar1p_Shl23p_Lst1p_Bet1p_Bos1p_complex Pre budding complex forming for soluble proteins (PAS_chr2-2_0036_COPII_TransM_ERGL1B_sec_Sec12p_Sar1p_Shl23p_Lst1p_Bet1p_Bos1p_complex)
   H2O + GTP + PAS_chr2-2_0036_M8 → Phosphate + H+ + GDP + PAS_chr2-2_0036_M8_COP_coated  (endoplasmic reticulum)

12274. PAS chr2-2 0036 M9 ERAD misfold sec Kar2p complex (PAS_chr2-2_0036_misfold_ERAD_sec_Kar2p_complex)
   15 ATP + 15 H2O + PAS_chr2-2_0036_M9 → 15 ADP + 15 Phosphate + 15 H+ + PAS_chr2-2_0036_M9_misf  (endoplasmic reticulum)

12275. PAS chr2-2 0036 M9 ERAD2B (PAS_chr2-2_0036_ERAD2B)
   PAS_chr2-2_0036_M9_misf → PAS_chr2-2_0036_M9_misf_G1  (endoplasmic reticulum)

12276. PAS_chr2-2_0036_M9_ER demanosylation_s_ERAD3A_sec_Mns1p_complex (PAS_chr2-2_0036_ERAD3A_sec_Mns1p_complex)
   H2O + PAS_chr2-2_0036_M9_misf_G1 → D-Mannose + PAS_chr2-2_0036_M9_misf_G2  (endoplasmic reticulum)

12277. PAS_chr2-2_0036_M9_ERNG_FL_NG_Htm1p_Pdi1P complex ER demanosylation (PAS_chr2-2_0036_ERAD4A_sec_Mnl1p_Pdi1p_complex)
   H2O + PAS_chr2-2_0036_M9_misf_G2 → D-Mannose + PAS_chr2-2_0036_M9_misf_G3  (endoplasmic reticulum)

12278. PAS chr2-2 0036 M9 GPImisfoldII (PAS_chr2-2_0036_ERAD5B)
   PAS_chr2-2_0036_M9_misf_G3 → PAS_chr2-2_0036_M9_misf_G4  (endoplasmic reticulum)

12279. PAS chr2-2 0036 M9 sec Ubc6p Ubc7p Hrd1p Hrd3p Der1p complex (PAS_chr2-2_0036_ERADM_sec_Ubc6p_Ubc7p_Hrd1p_Hrd3p_Der1p_complex)
   PAS_chr2-2_0036_M9_misf_G4 → PAS_chr2-2_0036_M9_misf_G5  (endoplasmic reticulum)

12280. PAS chr2-2 0036 M9 ERADM2 sec Ubc6p Ubc7p Doa10p complex (PAS_chr2-2_0036_ERADM2_sec_Ubc6p_Ubc7p_Doa10p_complex)
   PAS_chr2-2_0036_M9_misf_G4 → PAS_chr2-2_0036_M9_misf_G5  (endoplasmic reticulum)

12281. PAS chr2-2 0036 M9 cycle accumulation (PAS_chr2-2_0036_cycle_accumulation)
   PAS_chr2-2_0036_M9_misf → PAS_chr2-2_0036_M9_misf2  (endoplasmic reticulum)

12282. PAS chr2-2 0036 M9 cycle accumulation sec acc kar2p complex (PAS_chr2-2_0036_cycle_accumulation_sec_acc_Kar2p_complex)
   150 ATP + 150 H2O + PAS_chr2-2_0036_M9_misf2 → 150 ADP + 150 Phosphate + 150 H+ + PAS_chr2-2_0036_M9_misfolding_acc  (endoplasmic reticulum)

12283. PAS_chr2-2_0039_Post_translation_PSTA_sec_RAC_complex
   PAS_chr2-2_0039_peptide → PAS_chr2-2_0039_translocate_1  (cytoplasm)

12284. PAS_chr2-2_0039_Post_translation_PSTA_sec_Ssa1_Ydj1_Snl1_complex
   H2O + ATP + PAS_chr2-2_0039_translocate_1 → H+ + Phosphate + ADP + PAS_chr2-2_0039_translocate_2  (cytoplasm)

12285. PAS_chr2-2_0039_Post_translation_PSTA_sec_SEC61SEC63C_complex
   PAS_chr2-2_0039_translocate_2 → PAS_chr2-2_0039_translocate_3  (cytoplasm)

12286. PAS_chr2-2_0039_ERNG_NG_OSTC_complex ER N-glycosylation (PAS_chr2-2_0039_ERNG_NG_sec_OSTC_complex)
   (Glc)3(GlcNAc)2(Man)9(PP-Dol)1 + PAS_chr2-2_0039 → Dolichyl phosphate + PAS_chr2-2_0039_G3M9  (endoplasmic reticulum)

12287. PAS_chr2-2_0039_ERNG_FLI_NG_Cwh41p_complex ER Glycan trimming I (PAS_chr2-2_0039_ERNG_FLI_NG_sec_Cwh41p_complex)
   H2O + PAS_chr2-2_0039_G3M9 → D-Glucose + PAS_chr2-2_0039_G2M9  (endoplasmic reticulum)

12288. PAS_chr2-2_0039_ERNG_FLII_NG_Rot2p_complex ER Glycan trimming II (PAS_chr2-2_0039_ERNG_FLII_NG_sec_Rot2p_complex)
   H2O + PAS_chr2-2_0039_G2M9 → D-Glucose + PAS_chr2-2_0039_G1M9  (endoplasmic reticulum)

12289. PAS_chr2-2_0039_ERNG_FLIII_NG_Rot2p_complex ER Glycan trimming III (PAS_chr2-2_0039_ERNG_FLIII_NG_sec_Rot2p_complex)
   H2O + PAS_chr2-2_0039_G1M9 → D-Glucose + PAS_chr2-2_0039_M9  (endoplasmic reticulum)

12290. PAS_chr2-2_0039_ERNG_FLIV_NG_Mns1p_complex ER demanosylation I (PAS_chr2-2_0039_ERNG_FLIV_NG_sec_Mns1p_complex)
   H2O + PAS_chr2-2_0039_M9 → D-Mannose + PAS_chr2-2_0039_M8  (endoplasmic reticulum)

12291. PAS_chr2-2_0039_M8_COPII_TransM_ERGL1B_sec_Sec12p_Sar1p_Sec23p_Sec24p_Bet1p_Bos1p_complex Pre budding complex forming for soluble proteins (PAS_chr2-2_0039_COPII_TransM_ERGL1B_sec_Sec12p_Sar1p_Sec23p_Sec24p_Bet1p_Bos1p_complex)
   H2O + GTP + PAS_chr2-2_0039_M8 → Phosphate + H+ + GDP + PAS_chr2-2_0039_M8_COP_coated  (endoplasmic reticulum)

12292. PAS_chr2-2_0039_M8_COPII_TransM_ERGL1B_sec_Sec12p_Sar1p_Shl23p_Lst1p_Bet1p_Bos1p_complex Pre budding complex forming for soluble proteins (PAS_chr2-2_0039_COPII_TransM_ERGL1B_sec_Sec12p_Sar1p_Shl23p_Lst1p_Bet1p_Bos1p_complex)
   H2O + GTP + PAS_chr2-2_0039_M8 → Phosphate + H+ + GDP + PAS_chr2-2_0039_M8_COP_coated  (endoplasmic reticulum)

12293. PAS chr2-2 0039 M9 ERAD misfold sec Kar2p complex (PAS_chr2-2_0039_misfold_ERAD_sec_Kar2p_complex)
   14 ATP + 14 H2O + PAS_chr2-2_0039_M9 → 14 ADP + 14 Phosphate + 14 H+ + PAS_chr2-2_0039_M9_misf  (endoplasmic reticulum)

12294. PAS chr2-2 0039 M9 ERAD2B (PAS_chr2-2_0039_ERAD2B)
   PAS_chr2-2_0039_M9_misf → PAS_chr2-2_0039_M9_misf_G1  (endoplasmic reticulum)

12295. PAS_chr2-2_0039_M9_ER demanosylation_s_ERAD3A_sec_Mns1p_complex (PAS_chr2-2_0039_ERAD3A_sec_Mns1p_complex)
   H2O + PAS_chr2-2_0039_M9_misf_G1 → D-Mannose + PAS_chr2-2_0039_M9_misf_G2  (endoplasmic reticulum)

12296. PAS_chr2-2_0039_M9_ERNG_FL_NG_Htm1p_Pdi1P complex ER demanosylation (PAS_chr2-2_0039_ERAD4A_sec_Mnl1p_Pdi1p_complex)
   H2O + PAS_chr2-2_0039_M9_misf_G2 → D-Mannose + PAS_chr2-2_0039_M9_misf_G3  (endoplasmic reticulum)

12297. PAS chr2-2 0039 M9 GPImisfoldII (PAS_chr2-2_0039_ERAD5B)
   PAS_chr2-2_0039_M9_misf_G3 → PAS_chr2-2_0039_M9_misf_G4  (endoplasmic reticulum)

12298. PAS chr2-2 0039 M9 sec Ubc6p Ubc7p Hrd1p Hrd3p Der1p complex (PAS_chr2-2_0039_ERADM_sec_Ubc6p_Ubc7p_Hrd1p_Hrd3p_Der1p_complex)
   PAS_chr2-2_0039_M9_misf_G4 → PAS_chr2-2_0039_M9_misf_G5  (endoplasmic reticulum)

12299. PAS chr2-2 0039 M9 ERADM2 sec Ubc6p Ubc7p Doa10p complex (PAS_chr2-2_0039_ERADM2_sec_Ubc6p_Ubc7p_Doa10p_complex)
   PAS_chr2-2_0039_M9_misf_G4 → PAS_chr2-2_0039_M9_misf_G5  (endoplasmic reticulum)

12300. PAS chr2-2 0039 M9 cycle accumulation (PAS_chr2-2_0039_cycle_accumulation)
   PAS_chr2-2_0039_M9_misf → PAS_chr2-2_0039_M9_misf2  (endoplasmic reticulum)

12301. PAS chr2-2 0039 M9 cycle accumulation sec acc kar2p complex (PAS_chr2-2_0039_cycle_accumulation_sec_acc_Kar2p_complex)
   140 ATP + 140 H2O + PAS_chr2-2_0039_M9_misf2 → 140 ADP + 140 Phosphate + 140 H+ + PAS_chr2-2_0039_M9_misfolding_acc  (endoplasmic reticulum)

12302. PAS_chr2-2_0044_Post_translation_PSTA_sec_RAC_complex
   PAS_chr2-2_0044_peptide → PAS_chr2-2_0044_translocate_1  (cytoplasm)

12303. PAS_chr2-2_0044_Post_translation_PSTA_sec_Ssa1_Ydj1_Snl1_complex
   H2O + ATP + PAS_chr2-2_0044_translocate_1 → H+ + Phosphate + ADP + PAS_chr2-2_0044_translocate_2  (cytoplasm)

12304. PAS_chr2-2_0044_Post_translation_PSTA_sec_SEC61SEC63C_complex
   PAS_chr2-2_0044_translocate_2 → PAS_chr2-2_0044_translocate_3  (cytoplasm)

12305. PAS_chr2-2_0048_Post_translation_PSTA_sec_RAC_complex
   PAS_chr2-2_0048_peptide → PAS_chr2-2_0048_translocate_1  (cytoplasm)

12306. PAS_chr2-2_0048_Post_translation_PSTA_sec_Ssa1_Ydj1_Snl1_complex
   H2O + ATP + PAS_chr2-2_0048_translocate_1 → H+ + Phosphate + ADP + PAS_chr2-2_0048_translocate_2  (cytoplasm)

12307. PAS_chr2-2_0048_Post_translation_PSTA_sec_SEC61SEC63C_complex
   PAS_chr2-2_0048_translocate_2 → PAS_chr2-2_0048_translocate_3  (cytoplasm)

12308. PAS_chr2-2_0053 folding into c (PAS_chr2-2_0053_folding_c)
   PAS_chr2-2_0053_peptide → PAS_chr2-2_0053_folding  (cytoplasm)

12309. PAS_chr2-2_0053 Misfolding (PAS_chr2-2_0053_misfold_c)
   PAS_chr2-2_0053_folding → PAS_chr2-2_0053_misfolding  (cytoplasm)

12310. PAS_chr2-2_0053 Misfolding (PAS_chr2-2_0053_degradation_misfolding_c)
   PAS_chr2-2_0053_misfolding → PAS_chr2-2_0053_subunit  (cytoplasm)

12311. r_PAS_chr2-2_0053_subunit_degradation
   326 H2O + 326 ATP + PAS_chr2-2_0053_subunit → 326 H+ + 326 Phosphate + 10 L-Glutamine + 19 L-Glutamate + 326 ADP + 5 L-Methionine + 19 L-Serine + 9 L-Alanine + 21 L-Aspartate + 19 Glycine + 10 L-Asparagine + 12 L-Arginine + 3 L-Tryptophan + 17 L-Phenylalanine + 19 L-Lysine + 9 L-Tyrosine + 16 L-Threonine + 2 L-Cysteine + 23 L-Leucine + 4 L-Histidine + 14 L-Valine + 6 L-Proline + 15 L-Isoleucine  (cytoplasm)

12312. PAS_chr2-2_0059 folding into c (PAS_chr2-2_0059_folding_c)
   PAS_chr2-2_0059_peptide → PAS_chr2-2_0059_folding  (cytoplasm)

12313. PAS_chr2-2_0059 Misfolding (PAS_chr2-2_0059_misfold_c)
   PAS_chr2-2_0059_folding → PAS_chr2-2_0059_misfolding  (cytoplasm)

12314. PAS_chr2-2_0059 Misfolding (PAS_chr2-2_0059_degradation_misfolding_c)
   PAS_chr2-2_0059_misfolding → PAS_chr2-2_0059_subunit  (cytoplasm)

12315. r_PAS_chr2-2_0059_subunit_degradation
   197 H2O + 197 ATP + PAS_chr2-2_0059_subunit → 197 H+ + 197 Phosphate + 3 L-Glutamine + 11 L-Glutamate + 197 ADP + 4 L-Methionine + 11 L-Serine + 11 L-Alanine + 8 L-Aspartate + 12 Glycine + 5 L-Asparagine + 7 L-Arginine + 4 L-Tryptophan + 6 L-Phenylalanine + 11 L-Lysine + 5 L-Tyrosine + 8 L-Threonine + 18 L-Leucine + 2 L-Histidine + 11 L-Valine + 8 L-Proline + 8 L-Isoleucine  (cytoplasm)

12316. PAS_chr2-2_0060 folding into c (PAS_chr2-2_0060_folding_c)
   PAS_chr2-2_0060_peptide → PAS_chr2-2_0060_folding  (cytoplasm)

12317. PAS_chr2-2_0060 Misfolding (PAS_chr2-2_0060_misfold_c)
   PAS_chr2-2_0060_folding → PAS_chr2-2_0060_misfolding  (cytoplasm)

12318. PAS_chr2-2_0060 Misfolding (PAS_chr2-2_0060_degradation_misfolding_c)
   PAS_chr2-2_0060_misfolding → PAS_chr2-2_0060_subunit  (cytoplasm)

12319. r_PAS_chr2-2_0060_subunit_degradation
   1003 H2O + 1003 ATP + PAS_chr2-2_0060_subunit → 1003 H+ + 1003 Phosphate + 27 L-Glutamine + 67 L-Glutamate + 1003 ADP + 14 L-Methionine + 67 L-Serine + 38 L-Alanine + 52 L-Aspartate + 40 Glycine + 39 L-Asparagine + 53 L-Arginine + 6 L-Tryptophan + 32 L-Phenylalanine + 52 L-Lysine + 26 L-Tyrosine + 44 L-Threonine + 4 L-Cysteine + 67 L-Leucine + 15 L-Histidine + 49 L-Valine + 41 L-Proline + 40 L-Isoleucine  (cytoplasm)

12320. PAS_chr2-2_0063_Post_translation_PSTA_sec_RAC_complex
   PAS_chr2-2_0063_peptide → PAS_chr2-2_0063_translocate_1  (cytoplasm)

12321. PAS_chr2-2_0063_Post_translation_PSTA_sec_Ssa1_Ydj1_Snl1_complex
   H2O + ATP + PAS_chr2-2_0063_translocate_1 → H+ + Phosphate + ADP + PAS_chr2-2_0063_translocate_2  (cytoplasm)

12322. PAS_chr2-2_0063_Post_translation_PSTA_sec_SEC61SEC63C_complex
   PAS_chr2-2_0063_translocate_2 → PAS_chr2-2_0063_translocate_3  (cytoplasm)

12323. PAS_chr2-2_0065_Post_translation_PSTA_sec_RAC_complex
   PAS_chr2-2_0065_peptide → PAS_chr2-2_0065_translocate_1  (cytoplasm)

12324. PAS_chr2-2_0065_Post_translation_PSTA_sec_Ssa1_Ydj1_Snl1_complex
   H2O + ATP + PAS_chr2-2_0065_translocate_1 → H+ + Phosphate + ADP + PAS_chr2-2_0065_translocate_2  (cytoplasm)

12325. PAS_chr2-2_0065_Post_translation_PSTA_sec_SEC61SEC63C_complex
   PAS_chr2-2_0065_translocate_2 → PAS_chr2-2_0065_translocate_3  (cytoplasm)

12326. PAS_chr2-2_0070 folding into c (PAS_chr2-2_0070_folding_c)
   PAS_chr2-2_0070_peptide → PAS_chr2-2_0070_folding  (cytoplasm)

12327. PAS_chr2-2_0070 Misfolding (PAS_chr2-2_0070_misfold_c)
   PAS_chr2-2_0070_folding → PAS_chr2-2_0070_misfolding  (cytoplasm)

12328. PAS_chr2-2_0070 Misfolding (PAS_chr2-2_0070_degradation_misfolding_c)
   PAS_chr2-2_0070_misfolding → PAS_chr2-2_0070_subunit  (cytoplasm)

12329. r_PAS_chr2-2_0070_subunit_degradation
   386 H2O + 386 ATP + PAS_chr2-2_0070_subunit → 386 H+ + 386 Phosphate + 10 L-Glutamine + 14 L-Glutamate + 386 ADP + 9 L-Methionine + 19 L-Serine + 38 L-Alanine + 18 L-Aspartate + 25 Glycine + 8 L-Asparagine + 24 L-Arginine + 4 L-Tryptophan + 8 L-Phenylalanine + 8 L-Lysine + 5 L-Tyrosine + 10 L-Threonine + 10 L-Cysteine + 34 L-Leucine + 8 L-Histidine + 19 L-Valine + 15 L-Proline + 12 L-Isoleucine  (cytoplasm)

12330. PAS_chr2-2_0075 folding into c (PAS_chr2-2_0075_folding_c)
   PAS_chr2-2_0075_peptide → PAS_chr2-2_0075_folding  (cytoplasm)

12331. PAS_chr2-2_0075 Misfolding (PAS_chr2-2_0075_misfold_c)
   PAS_chr2-2_0075_folding → PAS_chr2-2_0075_misfolding  (cytoplasm)

12332. PAS_chr2-2_0075 Misfolding (PAS_chr2-2_0075_degradation_misfolding_c)
   PAS_chr2-2_0075_misfolding → PAS_chr2-2_0075_subunit  (cytoplasm)

12333. r_PAS_chr2-2_0075_subunit_degradation
   925 H2O + 925 ATP + PAS_chr2-2_0075_subunit → 925 H+ + 925 Phosphate + 27 L-Glutamine + 55 L-Glutamate + 925 ADP + 12 L-Methionine + 60 L-Serine + 25 L-Alanine + 42 L-Aspartate + 38 Glycine + 41 L-Asparagine + 24 L-Arginine + 9 L-Tryptophan + 39 L-Phenylalanine + 45 L-Lysine + 30 L-Tyrosine + 36 L-Threonine + 15 L-Cysteine + 66 L-Leucine + 19 L-Histidine + 46 L-Valine + 32 L-Proline + 52 L-Isoleucine  (cytoplasm)

12334. PAS_chr2-2_0076 signal peptide recognition (PAS_chr2-2_0076_co_translation_TC_sec_SRPC_complex)
   PAS_chr2-2_0076_peptide → PAS_chr2-2_0076_translocate_1  (cytoplasm)

12335. PAS_chr2-2_0076 signal peptide recognition (PAS_chr2-2_0076_co_translation_TC_sec_SRC_complex)
   PAS_chr2-2_0076_translocate_1 → PAS_chr2-2_0076_translocate_2  (cytoplasm)

12336. Biding of PAS_chr2-2_0076-SRPC-SRC to the translocator SEC61C SRCPC and SRC dissociation (PAS_chr2-2_0076_co_translation_TC_sec_SEC61C_complex)
   2 H2O + 2 GTP + PAS_chr2-2_0076_translocate_2 → H+ + 2 Phosphate + 2 GDP + PAS_chr2-2_0076_translocate_3  (cytoplasm)

12337. Biding of PAS_chr2-2_0076-SRPC-SRC to the translocator SEC61C alternative SRCPC and SRC dissociation (PAS_chr2-2_0076_co_translation_TC_sec_SSH1C_complex)
   2 H2O + 2 GTP + PAS_chr2-2_0076_translocate_2 → H+ + 2 Phosphate + 2 GDP + PAS_chr2-2_0076_translocate_3  (cytoplasm)

12338. PAS_chr2-2_0076_ERNG_NG_OSTC_complex ER N-glycosylation (PAS_chr2-2_0076_ERNG_NG_sec_OSTC_complex)
   3 (Glc)3(GlcNAc)2(Man)9(PP-Dol)1 + PAS_chr2-2_0076 → 3 Dolichyl phosphate + PAS_chr2-2_0076_G3M9  (endoplasmic reticulum)

12339. PAS_chr2-2_0076_ERNG_FLI_NG_Cwh41p_complex ER Glycan trimming I (PAS_chr2-2_0076_ERNG_FLI_NG_sec_Cwh41p_complex)
   3 H2O + PAS_chr2-2_0076_G3M9 → 3 D-Glucose + PAS_chr2-2_0076_G2M9  (endoplasmic reticulum)

12340. PAS_chr2-2_0076_ERNG_FLII_NG_Rot2p_complex ER Glycan trimming II (PAS_chr2-2_0076_ERNG_FLII_NG_sec_Rot2p_complex)
   3 H2O + PAS_chr2-2_0076_G2M9 → 3 D-Glucose + PAS_chr2-2_0076_G1M9  (endoplasmic reticulum)

12341. PAS_chr2-2_0076_ERNG_FLIII_NG_Rot2p_complex ER Glycan trimming III (PAS_chr2-2_0076_ERNG_FLIII_NG_sec_Rot2p_complex)
   3 H2O + PAS_chr2-2_0076_G1M9 → 3 D-Glucose + PAS_chr2-2_0076_M9  (endoplasmic reticulum)

12342. PAS_chr2-2_0076_ERNG_FLIV_NG_Mns1p_complex ER demanosylation I (PAS_chr2-2_0076_ERNG_FLIV_NG_sec_Mns1p_complex)
   3 H2O + PAS_chr2-2_0076_M9 → 3 D-Mannose + PAS_chr2-2_0076_M8  (endoplasmic reticulum)

12343. PAS_chr2-2_0076_M8_COPII_TransM_ERGL1B_sec_Sec12p_Sar1p_Sec23p_Sec24p_Bet1p_Bos1p_complex Pre budding complex forming for soluble proteins (PAS_chr2-2_0076_COPII_TransM_ERGL1B_sec_Sec12p_Sar1p_Sec23p_Sec24p_Bet1p_Bos1p_complex)
   H2O + GTP + PAS_chr2-2_0076_M8 → Phosphate + H+ + GDP + PAS_chr2-2_0076_M8_COP_coated  (endoplasmic reticulum)

12344. PAS_chr2-2_0076_M8_COPII_TransM_ERGL1B_sec_Sec12p_Sar1p_Shl23p_Lst1p_Bet1p_Bos1p_complex Pre budding complex forming for soluble proteins (PAS_chr2-2_0076_COPII_TransM_ERGL1B_sec_Sec12p_Sar1p_Shl23p_Lst1p_Bet1p_Bos1p_complex)
   H2O + GTP + PAS_chr2-2_0076_M8 → Phosphate + H+ + GDP + PAS_chr2-2_0076_M8_COP_coated  (endoplasmic reticulum)

12345. PAS chr2-2 0076 M9 ERAD misfold sec Kar2p complex (PAS_chr2-2_0076_misfold_ERAD_sec_Kar2p_complex)
   24 ATP + 24 H2O + PAS_chr2-2_0076_M9 → 24 ADP + 24 Phosphate + 24 H+ + PAS_chr2-2_0076_M9_misf  (endoplasmic reticulum)

12346. PAS chr2-2 0076 M9 ERAD2B (PAS_chr2-2_0076_ERAD2B)
   PAS_chr2-2_0076_M9_misf → PAS_chr2-2_0076_M9_misf_G1  (endoplasmic reticulum)

12347. PAS_chr2-2_0076_M9_ER demanosylation_s_ERAD3A_sec_Mns1p_complex (PAS_chr2-2_0076_ERAD3A_sec_Mns1p_complex)
   3 H2O + PAS_chr2-2_0076_M9_misf_G1 → 3 D-Mannose + PAS_chr2-2_0076_M9_misf_G2  (endoplasmic reticulum)

12348. PAS_chr2-2_0076_M9_ERNG_FL_NG_Htm1p_Pdi1P complex ER demanosylation (PAS_chr2-2_0076_ERAD4A_sec_Mnl1p_Pdi1p_complex)
   3 H2O + PAS_chr2-2_0076_M9_misf_G2 → 3 D-Mannose + PAS_chr2-2_0076_M9_misf_G3  (endoplasmic reticulum)

12349. PAS chr2-2 0076 M9 GPImisfoldII (PAS_chr2-2_0076_ERAD5B)
   PAS_chr2-2_0076_M9_misf_G3 → PAS_chr2-2_0076_M9_misf_G4  (endoplasmic reticulum)

12350. PAS chr2-2 0076 M9 sec Ubc6p Ubc7p Hrd1p Hrd3p Der1p complex (PAS_chr2-2_0076_ERADM_sec_Ubc6p_Ubc7p_Hrd1p_Hrd3p_Der1p_complex)
   PAS_chr2-2_0076_M9_misf_G4 → PAS_chr2-2_0076_M9_misf_G5  (endoplasmic reticulum)

12351. PAS chr2-2 0076 M9 ERADM2 sec Ubc6p Ubc7p Doa10p complex (PAS_chr2-2_0076_ERADM2_sec_Ubc6p_Ubc7p_Doa10p_complex)
   PAS_chr2-2_0076_M9_misf_G4 → PAS_chr2-2_0076_M9_misf_G5  (endoplasmic reticulum)

12352. PAS chr2-2 0076 M9 cycle accumulation (PAS_chr2-2_0076_cycle_accumulation)
   PAS_chr2-2_0076_M9_misf → PAS_chr2-2_0076_M9_misf2  (endoplasmic reticulum)

12353. PAS chr2-2 0076 M9 cycle accumulation sec acc kar2p complex (PAS_chr2-2_0076_cycle_accumulation_sec_acc_Kar2p_complex)
   240 ATP + 240 H2O + PAS_chr2-2_0076_M9_misf2 → 240 ADP + 240 Phosphate + 240 H+ + PAS_chr2-2_0076_M9_misfolding_acc  (endoplasmic reticulum)

12354. PAS_chr2-2_0084_Post_translation_PSTA_sec_RAC_complex
   PAS_chr2-2_0084_peptide → PAS_chr2-2_0084_translocate_1  (cytoplasm)

12355. PAS_chr2-2_0084_Post_translation_PSTA_sec_Ssa1_Ydj1_Snl1_complex
   H2O + ATP + PAS_chr2-2_0084_translocate_1 → H+ + Phosphate + ADP + PAS_chr2-2_0084_translocate_2  (cytoplasm)

12356. PAS_chr2-2_0084_Post_translation_PSTA_sec_SEC61SEC63C_complex
   PAS_chr2-2_0084_translocate_2 → PAS_chr2-2_0084_translocate_3  (cytoplasm)

12357. PAS_chr2-2_0084_OG_EROG_Pmt2p_Pmt5p_Pmt1p_Pmt6p_Pmt4p_complex ER O-glycosylation (PAS_chr2-2_0084_OG_EROG_sec_Pmt2p_Pmt5p_Pmt1p_Pmt6p_Pmt4p_complex)
   Dolichyl phosphate D-mannose + PAS_chr2-2_0084 → Dolichyl phosphate + PAS_chr2-2_0084_OG_M1  (endoplasmic reticulum)

12358. PAS_chr2-2_0084_OG_M1_ERNG_NG_OSTC_complex ER N-glycosylation (PAS_chr2-2_0084_ERNG_NG_sec_OSTC_complex)
   3 (Glc)3(GlcNAc)2(Man)9(PP-Dol)1 + PAS_chr2-2_0084_OG_M1 → 3 Dolichyl phosphate + PAS_chr2-2_0084_OG_M1_G3M9  (endoplasmic reticulum)

12359. PAS_chr2-2_0084_OG_M1_ERNG_FLI_NG_Cwh41p_complex ER Glycan trimming I (PAS_chr2-2_0084_ERNG_FLI_NG_sec_Cwh41p_complex)
   3 H2O + PAS_chr2-2_0084_OG_M1_G3M9 → 3 D-Glucose + PAS_chr2-2_0084_OG_M1_G2M9  (endoplasmic reticulum)

12360. PAS_chr2-2_0084_OG_M1_ERNG_FLII_NG_Rot2p_complex ER Glycan trimming II (PAS_chr2-2_0084_ERNG_FLII_NG_sec_Rot2p_complex)
   3 H2O + PAS_chr2-2_0084_OG_M1_G2M9 → 3 D-Glucose + PAS_chr2-2_0084_OG_M1_G1M9  (endoplasmic reticulum)

12361. PAS_chr2-2_0084_OG_M1_ERNG_FLIII_NG_Rot2p_complex ER Glycan trimming III (PAS_chr2-2_0084_ERNG_FLIII_NG_sec_Rot2p_complex)
   3 H2O + PAS_chr2-2_0084_OG_M1_G1M9 → 3 D-Glucose + PAS_chr2-2_0084_OG_M1_M9  (endoplasmic reticulum)

12362. PAS_chr2-2_0084_OG_M1_ERNG_FLIV_NG_Mns1p_complex ER demanosylation I (PAS_chr2-2_0084_ERNG_FLIV_NG_sec_Mns1p_complex)
   3 H2O + PAS_chr2-2_0084_OG_M1_M9 → 3 D-Mannose + PAS_chr2-2_0084_OG_M1_M8  (endoplasmic reticulum)

12363. PAS_chr2-2_0084_OG_M1_M8_COPII_TransM_ERGL1B_sec_Sec12p_Sar1p_Sec23p_Sec24p_Bet1p_Bos1p_complex Pre budding complex forming for soluble proteins (PAS_chr2-2_0084_COPII_TransM_ERGL1B_sec_Sec12p_Sar1p_Sec23p_Sec24p_Bet1p_Bos1p_complex)
   H2O + GTP + PAS_chr2-2_0084_OG_M1_M8 → Phosphate + H+ + GDP + PAS_chr2-2_0084_OG_M1_M8_COP_coated  (endoplasmic reticulum)

12364. PAS_chr2-2_0084_OG_M1_M8_COPII_TransM_ERGL1B_sec_Sec12p_Sar1p_Shl23p_Lst1p_Bet1p_Bos1p_complex Pre budding complex forming for soluble proteins (PAS_chr2-2_0084_COPII_TransM_ERGL1B_sec_Sec12p_Sar1p_Shl23p_Lst1p_Bet1p_Bos1p_complex)
   H2O + GTP + PAS_chr2-2_0084_OG_M1_M8 → Phosphate + H+ + GDP + PAS_chr2-2_0084_OG_M1_M8_COP_coated  (endoplasmic reticulum)

12365. PAS chr2-2 0084 OG M1 M9 ERAD misfold sec Kar2p complex (PAS_chr2-2_0084_misfold_ERAD_sec_Kar2p_complex)
   13 ATP + 13 H2O + PAS_chr2-2_0084_OG_M1_M9 → 13 ADP + 13 Phosphate + 13 H+ + PAS_chr2-2_0084_OG_M1_M9_misf  (endoplasmic reticulum)

12366. PAS chr2-2 0084 OG M1 M9 ERAD2B (PAS_chr2-2_0084_ERAD2B)
   PAS_chr2-2_0084_OG_M1_M9_misf → PAS_chr2-2_0084_OG_M1_M9_misf_G1  (endoplasmic reticulum)

12367. PAS_chr2-2_0084_OG_M1_M9_ER demanosylation_s_ERAD3A_sec_Mns1p_complex (PAS_chr2-2_0084_ERAD3A_sec_Mns1p_complex)
   3 H2O + PAS_chr2-2_0084_OG_M1_M9_misf_G1 → 3 D-Mannose + PAS_chr2-2_0084_OG_M1_M9_misf_G2  (endoplasmic reticulum)

12368. PAS_chr2-2_0084_OG_M1_M9_ERNG_FL_NG_Htm1p_Pdi1P complex ER demanosylation (PAS_chr2-2_0084_ERAD4A_sec_Mnl1p_Pdi1p_complex)
   3 H2O + PAS_chr2-2_0084_OG_M1_M9_misf_G2 → 3 D-Mannose + PAS_chr2-2_0084_OG_M1_M9_misf_G3  (endoplasmic reticulum)

12369. PAS chr2-2 0084 OG M1 M9 GPImisfoldII (PAS_chr2-2_0084_ERAD5B)
   PAS_chr2-2_0084_OG_M1_M9_misf_G3 → PAS_chr2-2_0084_OG_M1_M9_misf_G4  (endoplasmic reticulum)

12370. PAS chr2-2 0084 OG M1 M9 sec Ubc6p Ubc7p Hrd1p Hrd3p Der1p complex (PAS_chr2-2_0084_ERADM_sec_Ubc6p_Ubc7p_Hrd1p_Hrd3p_Der1p_complex)
   PAS_chr2-2_0084_OG_M1_M9_misf_G4 → PAS_chr2-2_0084_OG_M1_M9_misf_G5  (endoplasmic reticulum)

12371. PAS chr2-2 0084 OG M1 M9 ERADM2 sec Ubc6p Ubc7p Doa10p complex (PAS_chr2-2_0084_ERADM2_sec_Ubc6p_Ubc7p_Doa10p_complex)
   PAS_chr2-2_0084_OG_M1_M9_misf_G4 → PAS_chr2-2_0084_OG_M1_M9_misf_G5  (endoplasmic reticulum)

12372. PAS chr2-2 0084 OG M1 M9 cycle accumulation (PAS_chr2-2_0084_cycle_accumulation)
   PAS_chr2-2_0084_OG_M1_M9_misf → PAS_chr2-2_0084_OG_M1_M9_misf2  (endoplasmic reticulum)

12373. PAS chr2-2 0084 OG M1 M9 cycle accumulation sec acc kar2p complex (PAS_chr2-2_0084_cycle_accumulation_sec_acc_Kar2p_complex)
   130 ATP + 130 H2O + PAS_chr2-2_0084_OG_M1_M9_misf2 → 130 ADP + 130 Phosphate + 130 H+ + PAS_chr2-2_0084_OG_M1_M9_misfolding_acc  (endoplasmic reticulum)

12374. PAS_chr2-2_0092_Post_translation_PSTA_sec_RAC_complex
   PAS_chr2-2_0092_peptide → PAS_chr2-2_0092_translocate_1  (cytoplasm)

12375. PAS_chr2-2_0092_Post_translation_PSTA_sec_Ssa1_Ydj1_Snl1_complex
   H2O + ATP + PAS_chr2-2_0092_translocate_1 → H+ + Phosphate + ADP + PAS_chr2-2_0092_translocate_2  (cytoplasm)

12376. PAS_chr2-2_0092_Post_translation_PSTA_sec_SEC61SEC63C_complex
   PAS_chr2-2_0092_translocate_2 → PAS_chr2-2_0092_translocate_3  (cytoplasm)

12377. PAS_chr2-2_0094_Post_translation_PSTA_sec_RAC_complex
   PAS_chr2-2_0094_peptide → PAS_chr2-2_0094_translocate_1  (cytoplasm)

12378. PAS_chr2-2_0094_Post_translation_PSTA_sec_Ssa1_Ydj1_Snl1_complex
   H2O + ATP + PAS_chr2-2_0094_translocate_1 → H+ + Phosphate + ADP + PAS_chr2-2_0094_translocate_2  (cytoplasm)

12379. PAS_chr2-2_0094_Post_translation_PSTA_sec_SEC61SEC63C_complex
   PAS_chr2-2_0094_translocate_2 → PAS_chr2-2_0094_translocate_3  (cytoplasm)

12380. PAS_chr2-2_0094_OG_EROG_Pmt2p_Pmt5p_Pmt1p_Pmt6p_Pmt4p_complex ER O-glycosylation (PAS_chr2-2_0094_OG_EROG_sec_Pmt2p_Pmt5p_Pmt1p_Pmt6p_Pmt4p_complex)
   2 Dolichyl phosphate D-mannose + PAS_chr2-2_0094 → 2 Dolichyl phosphate + PAS_chr2-2_0094_OG_M1  (endoplasmic reticulum)

12381. PAS chr2-2 0094 OG M1 ERAD misfold sec Kar2p complex (PAS_chr2-2_0094_misfold_ERAD_sec_Kar2p_complex)
   26 ATP + 26 H2O + PAS_chr2-2_0094_OG_M1 → 26 ADP + 26 Phosphate + 26 H+ + PAS_chr2-2_0094_OG_M1_misf  (endoplasmic reticulum)

12382. PAS chr2-2 0094 OG M1 ERAD2B (PAS_chr2-2_0094_ERAD2B)
   PAS_chr2-2_0094_OG_M1_misf → PAS_chr2-2_0094_OG_M1_misf_G1  (endoplasmic reticulum)

12383. PAS_chr2-2_0094_OG_M1_ER no real function3 (PAS_chr2-2_0094_ERAD3B)
   PAS_chr2-2_0094_OG_M1_misf_G1 → PAS_chr2-2_0094_OG_M1_misf_G2  (endoplasmic reticulum)

12384. PAS_chr2-2_0094_OG_M1_ER no real function4 (PAS_chr2-2_0094_ERAD4B)
   PAS_chr2-2_0094_OG_M1_misf_G2 → PAS_chr2-2_0094_OG_M1_misf_G3  (endoplasmic reticulum)

12385. PAS chr2-2 0094 OG M1 GPImisfoldII (PAS_chr2-2_0094_ERAD5B)
   PAS_chr2-2_0094_OG_M1_misf_G3 → PAS_chr2-2_0094_OG_M1_misf_G4  (endoplasmic reticulum)